Sphingolipid metabolism in Bifidobacterium breve DSM 20213 = JCM 1192
Subsystem of Bifidobacterium breve DSM 20213 (Lishijiagg/GEM_for_AI_training), a genome-scale metabolic model of Bifidobacterium breve DSM 20213 = JCM 1192. It holds 6 reactions and 7 genes.
The model file names no subsystems; reactions are grouped by the subsystem or pathway that their identifiers have in BiGG, VMH, KEGG or MetaCyc, so a group may be only a fragment of its pathway.

- N-acetylneuraminosyl-D-galactosyl-N-acetyl-D-galactosaminyl-(N-acetylneuraminosyl)-D-galactosyl-D-glucosylceramide dianion + H2O → N-acetylneuraminate + Ganglioside GM1 in the cytosol. Sialidase, Cytosol (Neu2), encoded by BBBR_RS07480 or BBBR_RS09740 or BBBR_RS08450.
- N-Acetyl-D-galactosaminyl-1,4-beta-N-acetylneuraminyl-2,3-alpha-D- galactosyl-1,4-beta-D-glucosylceramide + H2O ⇌ N-acetylneuraminate + GA2 in the cytosol. N-Acetyl-D-galactosaminyl-(N-acetylneuraminyl)-D-galactosyl-D-glucosylceramide Hydrolase, encoded by BBBR_RS08450 or BBBR_RS09740 or BBBR_RS07480.
- Beta-D-galactosyl-1,4-beta-D-glucosylceramide + N-acetylneuraminate ⇌ Alpha-N-acetylneuraminosyl-(2->3)-beta-D-galactosyl-(1->4)-beta-D-glucosylceramide(1-) + H2O in the cytosol. (N-Acetylneuraminyl)-D-galactosyl-D-glucosylceramide hydrolase, encoded by BBBR_RS08450 or BBBR_RS09740 or BBBR_RS07480.
- GT1b + H2O → N-acetylneuraminate + GD1b in the cytosol. Sialidase, Cytosol (Neu2), encoded by BBBR_RS07480 or BBBR_RS08450 or BBBR_RS09740.
- Beta-D-galactosyl-1,4-beta-D-glucosylceramide + H2O ⇌ D-Galactose + D-glucosyl-N-acylsphingosine in the cytosol. Beta-D-Galactosyl-1,4-beta-D-glucosylceramide galactohydrolase, encoded by BBBR_RS02315 or BBBR_RS01870 or BBBR_RS07885 or BBBR_RS00050 or BBBR_RS00050 or BBBR_RS07885 or BBBR_RS08450 or BBBR_RS01870 or BBBR_RS02315.
- Beta-D-galactosyl-1,4-beta-D-glucosylceramide + H2O ⇌ Beta-D-galactose + D-glucosyl-N-acylsphingosine in the cytosol. Beta-D-Galactosyl-1,4-beta-D-glucosylceramide galactohydrolase, encoded by BBBR_RS08450 or BBBR_RS02315 or BBBR_RS01870 or BBBR_RS02315 or BBBR_RS07885 or BBBR_RS01870 or BBBR_RS00050 or BBBR_RS00050 or BBBR_RS07885.

Genes: BBBR_RS07480, BBBR_RS09740, BBBR_RS08450, BBBR_RS02315, BBBR_RS01870, BBBR_RS07885, BBBR_RS00050